Saccharomyces cerevisiae_ActSeekN--2459.900716071449-2881.031673918169 (SandraCastilloPriego/CarveFungi), a genome-scale metabolic model of Saccharomyces cerevisiae: subsystems with one or two reactions
The model file names no subsystems; reactions are grouped by the subsystem or pathway that their identifiers have in BiGG, VMH, KEGG or MetaCyc, so a group may be only a fragment of its pathway.

L-leucine degradation III
1. 3-Methylbutanol:NADP oxidoreductase(1.1.1.265)_1 (UF00098_C)
   3-methylbutanal + H+ + NADH(2-) => isoamylol + NAD(1-)  (cytosol)
   Genes: NP_011358.3
2. (1.1.1.265)_1 (UF00100_C)
   2-Methylbutanal + H+ + NADH(2-) => isoamylol + NAD(1-)  (cytosol)
   Genes: NP_011358.3

superpathway of ergosterol biosynthesis I
1. (1.1.1.270)_1 (UF00105_R)
   H+ + NADPH(4-) + zymosterone <=> NADP(3-) + zymosterol  (endoplasmic reticulum)
2. squalene synthase (2.5.1.21)_1 (UF01156_R)
   2 2-trans,6-trans-farnesyl diphosphate(3-) + H+ + NADPH(4-) => NADP(3-) + 2 diphosphate(3-) + squalene  (endoplasmic reticulum)

aminopropanol phosphate biosynthesis II
1. (1.1.1.381)_1 (UF00239_C)
   L-2-amino-3-oxobutanoic acid zwitterion => ammonioacetone + carbon dioxide  (cytosol)
   Genes: NP_013953.1

superpathway of branched chain amino acid biosynthesis
1. (R)-2.3-dihydroxy-3-methylbutanoate:NADP+ oxidoreductase (isomerizing) (1.1.1.86|1.1.1.383)_1 (UF00272_M)
   (S)-2-acetolactate + NADPH(4-) => (R)-2,3-dihydroxy-3-methylbutanoate + NADP(3-)  (mitochondrion)
   Genes: NP_013459.1

Toluene degradation
1. 4-hydroxybenzaldehyde:NAD+ oxidoreductase (1.2.1.28|1.2.1.64)_1 (UF00487_C)
   4-hydroxybenzaldehyde + NAD(1-) + water => 4-hydroxybenzoate + NADH(2-) + 2 H+  (cytosol)
2. Benzyl alcohol:NAD+ oxidoreductase (1.1.1.90)_1 (UF00277_C)
   benzyl alcohol + NAD(1-) => benzaldehyde + H+ + NADH(2-)  (cytosol)
   Genes: NP_009703.3

beta-Alanine metabolism
1. 3-aminopropanal:NAD+ oxidoreductase (1.2.1.3|1.2.1.5|1.2.1.19)_1 (UF00496_C)
   3-aminopropanal + water + NAD(1-) => beta-alanine zwitterion + H+ + NADH(2-)  (cytosol)
   Genes: NP_013892.1 or NP_013893.1 or NP_015264.1
2. (R)-Pantoate:beta-alanine ligase (AMP-forming) (6.3.2.1)_1 (UF02360_C)
   beta-alanine zwitterion + ATP(4-) + (R)-pantoate => AMP(2-) + H+ + (R)-pantothenate + diphosphate(3-)  (cytosol)
   Genes: NP_012121.2

Chloroalkane and chloroalkene degradation
1. Formaldehyde:NAD+ oxidoreductase (1.2.1.46)_1 (UF00509_C)
   formaldehyde + water + NAD(1-) => formate + 2 H+ + NADH(2-)  (cytosol)

pyruvate fermentation to acetate and lactate I
1. pyruvate:NAD+ 2-oxidoreductase (CoA-acetylating) (1.2.4.1|1.8.1.4|2.3.1.12)_1 (UF00553_M)
   coenzyme A(4-) + NAD(1-) + pyruvate => acetyl-CoA(4-) + carbon dioxide + NADH(2-)  (mitochondrion)
   Genes: NP_014328.3 or NP_116635.1 or NP_009780.1 or NP_011105.4

superpathway of cytosolic glycolysis (plants), pyruvate dehydrogenase and TCA cycle
1. 2-Oxoglutarate dehydrogenase complex (1.2.4.2|1.8.1.4)_1 (UF00554_M), EC 2.3.1.61
   2-oxoglutarate + coenzyme A(4-) + NAD(1-) => carbon dioxide + NADH(2-) + succinyl-CoA  (mitochondrion)
   Genes: NP_012141.1 or NP_010432.3 or NP_116635.1

Carbon fixation pathways in prokaryotes
1. succinate:NAD+ oxidoreductase (1.3.1.6)_1 (UF00601_C)
   fumarate(2-) + H+ + NADH(2-) => NAD(1-) + succinate(2-)  (cytosol)
   Genes: NP_010867.3 or NP_012585.1
2. succinate:FAD+ oxidoreductase (1.3.1.6)_1 (UF04570_C)
   fumarate(2-) + FADH2(2-) => H+ + FAD(3-) + succinate(2-)  (cytosol)
   Genes: NP_010867.3 or NP_012585.1

Synthesis and degradation of ketone bodies
1. acetyl-CoA:acetoacetyl-CoA C-acetyltransferase (thioester-hydrolysing. carboxymethyl-forming) (2.3.3.10)_1 (UF01063_C)
   acetoacetyl-CoA(4-) + acetyl-CoA(4-) + water => coenzyme A(4-) + H+ + (S)-3-hydroxy-3-methylglutaryl-CoA  (cytosol)

ophiobolin F biosynthesis
1. geranylgeranyl-diphosphate:isopentenyl-diphosphate transtransferase (2.5.1.81)_1 (UF01174_C), EC 2.5.1.87
   geranylgeranyl diphosphate(3-) + isopentenyl diphosphate => all-trans-pentaprenyl diphosphate(3-) + diphosphate(3-)  (cytosol)
   Genes: NP_009556.1

sedoheptulose bisphosphate bypass
1. phosphofructokinase (2.7.1.11)_1 (UF01285_C)
   ATP(4-) + sedoheptulose 7-phosphate(2-) => ADP(3-) + H+ + sedoheptulose 1,7-bisphosphate(4-)  (cytosol)
   Genes: NP_011756.1 or NP_013932.1

NAD/NADH phosphorylation and dephosphorylation
1. ATP:NADH 2'-phosphotransferase (2.7.1.86)_1 (UF01399_C)
   ATP(4-) + NADH(2-) => ADP(3-) + H+ + NADPH(4-)  (cytosol)
   Genes: NP_010873.1
2. (3.1.3.-)_1 (UF01607_C)
   water + NADPH(4-) => NADH(2-) + hydrogenphosphate  (cytosol)

polyphosphate metabolism
1. ATP:polyphosphate phosphotransferase (2.7.4.1)_1 (UF01408_C)
   ATP(4-) + water => ADP(3-) + 2 H+ + polyphosphate  (cytosol)
   Genes: NP_012522.2 or NP_116651.1 or NP_015306.1

inositol diphosphates biosynthesis
1. ATP:1D-myo-inositol 1-diphosphate 2.3.4.5.6-pentakisphosphate 5-phosphotransferase (2.7.4.21)_1 (UF01418_C)
   ATP(4-) + H+ + 1-diphospho-1D-myo-inositol 2,3,4,5,6-pentakisphosphate(13-) => ADP(3-) + 1,5-bis(diphospho)-1D-myo-inositol 2,3,4,6-tetrakisphosphate(13-)  (cytosol)
   Genes: NP_010300.3
2. ATP:1D-myo-inositol-hexakisphosphate 5-phosphotransferase (2.7.4.21)_1 (UF01417_C)
   myo-inositol hexakisphosphate(12-) + ATP(4-) => 5-diphospho-1D-myo-inositol pentakisphosphate + ADP(3-)  (cytosol)
   Genes: NP_010300.3

Ether lipid metabolism
1. (2.7.8.2)_1 (UF01487_C)
   1,2-diacyl-sn-glycerol + CDP-choline(1-) => CMP(2-) + 1,2-diacyl-sn-glycero-3-phosphocholine  (cytosol)

tRNA splicing I
1. phosphohydrolase (3.1.4.-)_1 (UF01677_C)
   ADP-D-ribose 1',2'-cyclic phosphate(3-) + water => ADP ribose 1''-phosphate + H+  (cytosol)

firefly bioluminescence
1. (3.2.1.21)_1 (UF01722_C)
   alpha-D-glucose + hydroquinone => arbutin + water  (cytosol)
   Genes: NP_011795.1 or NP_011487.3 or NP_014035.1

superpathway of chorismate metabolism
1. GTP 7,8-8,9-dihydrolase(3.5.4.16)_1 (UF01797_C)
   GTP(4-) + water => 7,8-dihydroneopterin 3'-triphosphate(4-) + formate + H+  (cytosol)
   Genes: NP_011783.1

(aminomethyl)phosphonate degradation
1. diphosphate phosphohydrolase (3.6.1.1)_1 (UF01821_C)
   water + diphosphate(3-) => H+ + 2 hydrogenphosphate  (cytosol)
   Genes: NP_013994.1 or NP_009565.1
2. diphosphate phosphohydrolase (3.6.1.1)_1 (UF01821_M)
   water + diphosphate(3-) => H+ + 2 hydrogenphosphate  (mitochondrion)
   Genes: NP_013994.1

L-isoleucine degradation II
1. (3S)-3-Methyl-2-oxopentanoate carboxy-lyase (4.1.1.72)_1 (UF01917_C)
   (S)-3-methyl-2-oxopentanoate + H+ => 2-Methylbutanal + carbon dioxide  (cytosol)
   Genes: NP_011601.3 or NP_013145.1

formaldehyde assimilation I (serine pathway)
1. spontaneous_1 (UF02901_C)
   water + (6R)-5,10-methylenetetrahydrofolate(2-) => formaldehyde + (6S)-5,6,7,8-tetrahydrofolate  (cytosol)

L-tryptophan degradation XI (mammalian, via kynurenine)
1. spontaneous reaction_1 (UF02907_C)
   4-(2-aminophenyl)-2,4-dioxobutanoate => water + kynurenate  (cytosol)
2. spontaneous reaction_1 (UF02909_C)
   4-(2-amino-3-hydroxyphenyl)-2,4-dioxobutanoate => water + xanthurenate  (cytosol)

vanillin biosynthesis I
1. 4-hydroxybenzaldehyde synthase (3.7.1.-)_1 (UF03566_C)
   trans-4-coumarate(1-) + water => 4-hydroxybenzaldehyde + acetate  (cytosol)

N6-L-threonylcarbamoyladenosine37-modified tRNA biosynthesis
1. ATP:L-threonyl,bicarbonate adenylyltransferase_1 (UF04591_C), EC 2.7.7.87
   ATP(4-) + hydrogencarbonate + D-threonine => diphosphate(3-) + water + L-threonylcarbamoyl adenylate  (cytosol)
   Genes: NP_011346.1

Various types of N-glycan biosynthesis
1. GDP-mannose:N-linked oligosaccharide alpha-1,6-D-mannosyltransferase_1 (UF05102_R), EC 2.4.1.232
   GDP-alpha-D-mannose(2-) + g10694 => GDP(3-) + g01813  (endoplasmic reticulum)

Furfural degradation
1. hydroxymethylfurfural reductase (1.1.1.-)_1 (UF00011_C)
   2,5-furandimethanol + NAD(1-) <=> 5-hydroxymethyluracil + H+ + NADH(2-)  (cytosol)

formaldehyde oxidation II (glutathione-dependent)
1. S-(hydroxymethyl)glutathione:NADP+ oxidoreductase (1.1.1.284)_1 (UF00112_C)
   S-(hydroxymethyl)glutathione(1-) + NADP(3-) => S-formylglutathionate(1-) + H+ + NADPH(4-)  (cytosol)
   Genes: NP_010113.1

Benzoate degradation
1. 3-oxoadipate:NAD+ oxidoreductase (1.3.1.32)_1 (UF00582_C)
   maleylacetate + H+ + NADH(2-) => 3-oxoadipate(2-) + NAD(1-)  (cytosol)
2. 4.1.3.17_1 (UF04004_C)
   2-hydroxy-4-oxobutane-1,2,4-tricarboxylate => oxaloacetate(2-) + pyruvate  (cytosol)
   Genes: NP_010926.3

ubiquinol-6 bypass biosynthesis (eukaryotic)
1. (2.5.1.-)_1 (UF01139_M)
   vanillate + H+ + all-trans-hexaprenyl diphosphate => 3-hexaprenyl-4-hydroxy-5-methoxybenzoate + diphosphate(3-)  (mitochondrion)

Chlorocyclohexane and chlorobenzene degradation
1. 4-carboxymethylenebut-2-en-4-olide lactonohydrolase (3.1.1.45)_1 (UF01537_C)
   trans-dienelactone + water => maleylacetate + 2 H+  (cytosol)
   Genes: NP_010197.1
2. 4-Carboxymethylenebut-2-en-4-olide lactonohydrolase(3.1.1.45)_1 (UF01538_C)
   cis-dienelactone + water => maleylacetate + 2 H+  (cytosol)
   Genes: NP_010197.1

beta-alanine biosynthesis II
1. Propanoate:CoA ligase (AMP-forming) (6.2.1.1|6.2.1.17)_1 (UF02271_C)
   propionate + ATP(4-) + coenzyme A(4-) => AMP(2-) + propionyl-CoA(4-) + diphosphate(3-)  (cytosol)
   Genes: NP_009347.1 or NP_013254.1

dehydro-D-arabinono-1,4-lactone biosynthesis
1. UF03570 C 1 (UF03570_C), EC 1.1.3.37
   D-arabinono-1,4-lactone + dioxygen => dehydro-D-arabinono-1,4-lactone + hydrogen peroxide  (cytosol)
   Genes: NP_013624.1

superoxide radicals degradation
1. superoxide:superoxide oxidoreductase_1 (UF03572_C), EC 1.15.1.1
   2 superoxide + 2 H+ => hydrogen peroxide + dioxygen  (cytosol)
   Genes: NP_012638.1
2. superoxide:superoxide oxidoreductase_1 (UF03572_M), EC 1.15.1.1
   2 superoxide + 2 H+ => hydrogen peroxide + dioxygen  (mitochondrion)
   Genes: NP_011872.1

Aminobenzoate degradation
1. 4-nitrophenyl phosphate phosphohydrolase_1 (UF04590_C), EC 3.1.3.1, 3.1.3.2, 3.1.3.41
   water + 4-nitrophenyl phosphate <=> 4-nitrophenol + H+ + hydrogenphosphate  (cytosol)
   Genes: NP_012996.1 or NP_010045.1 or NP_009651.3 or NP_009434.1 or NP_010260.1 or NP_012087.1 or NP_009650.1 or NP_015398.1